AGORA2 Mycobacterium abscessus 3A 0122 R: Folate metabolism
Organism: Mycobacterium abscessus 3A 0122 R
24 reactions and 19 genes.
Reactions are grouped by the subsystem they have in other AGORA2 strains.

reaction | equation | compartment | EC | gene rule | PMID
4-amino-4-deoxychorismate synthase | chorismate + L-glutamine => 4-amino-4-deoxychorismate + L-glutamate | cytoplasm | 2.6.1.85 | 1001715.3.3561_22.peg or 1001715.3.89_21.peg | -
4-aminobenzoate synthase | 4-amino-4-deoxychorismate => 4-Aminobenzoate + H+ + Pyruvate | cytoplasm | 4.1.3.38 | 1001715.3.819.peg | -
dihydropteroate synthase | 2-Amino-4-hydroxy-6-hydroxymethyl-7,8-dihydropteridine + 4-Aminobenzoate => Dihydropteroate + H2O | cytoplasm | 2.5.1.15 | HJ87_RS22190 | -
dihydrofolate synthase | ATP + Dihydropteroate + L-glutamate => ADP + 7,8-Dihydrofolate + H+ + phosphate | cytoplasm | 6.3.2.12 | 1001715.3.1724_11_19.peg | -
dihydrofolate reductase | 7,8-Dihydrofolate + NADP+ <=> Folate + NADPH | cytoplasm | 1.5.1.3 | HJ87_RS09900 | -
Dihydrofolate Reductase | 7,8-Dihydrofolate + H+ + NADPH <=> NADP+ + 5,6,7,8-Tetrahydrofolate | cytoplasm | 1.5.1.3 | 1001715.3.3171_12.peg | -
TetrahydrofolateL-glutamate gamma-ligase (ADP-forming) | ATP + L-glutamate + 5,6,7,8-Tetrahydrofolate => ADP + H+ + phosphate + Tetrahydrofolyl-[Glu](2) | cytoplasm | 6.3.2.17 | 1001715.3.1724_11_19.peg | -
dihydropteroate synthase | 2-Amino-4-hydroxy-6-hydroxymethyl-7,8-dihydropteridine diphosphate + 4-Aminobenzoate => Dihydropteroate + Diphosphate | cytoplasm | 2.5.1.15 | 1001715.3.624.peg | -
Folylpolyglutamate Synthetase (10Fthf) | 10-Formyltetrahydrofolate + ATP + 4 L-glutamate => 10-formyltetrahydrofolate-[Glu](5) + ADP + 3 H2O + H+ + phosphate | cytoplasm | 6.3.2.17 | HJ87_RS16870 and HJ87_RS16870 | -
alkaline phosphatase (Dihydroneopterin) | 7,8-dihydroneopterin 3-triphosphate(4-) + 3 H2O => Dihydroneopterin + 2 H+ + 3 phosphate | cytoplasm | 3.1.3.1 | HJ87_RS24505 | -
dihydroneopterin aldolase | Dihydroneopterin => 2-Amino-4-hydroxy-6-hydroxymethyl-7,8-dihydropteridine + glycolaldehyde | cytoplasm | 4.1.2.25 | 1001715.3.625_7.peg | -
2-amino-4-hydroxy-6-hydroxymethyldihydropteridine diphosphokinase | 2-Amino-4-hydroxy-6-hydroxymethyl-7,8-dihydropteridine + ATP => 2-Amino-4-hydroxy-6-hydroxymethyl-7,8-dihydropteridine diphosphate + AMP + H+ | cytoplasm | 2.7.6.3 | 1001715.3.626.peg | -
Meso-diaminopimelate D-dehydrogenase | meso-2,6-Diaminoheptanedioate + H2O + NADP+ <=> H+ + L-2-Amino-6-oxopimelate + NADPH + Ammonium | cytoplasm | 1.4.1.16 | 1001715.3.1143.peg or 1001715.3.1420.peg | -
Dihydroneopterin triphosphate pyrophosphatase | 7,8-dihydroneopterin 3-triphosphate(4-) + H2O => Dihydroneopterin monophosphate + H+ + Diphosphate | cytoplasm | 3.6.1.- | - | -
Dihydroneopterin monophosphate dephosphorylase | Dihydroneopterin monophosphate + H2O => Dihydroneopterin + phosphate | cytoplasm | 3.6.1.- | - | -
5-Formethyltetrahydrofolate Cyclo-Ligase | 5-formyltetrahydrofolate(2-) + ATP => ADP + 5,10-Methenyltetrahydrofolate + phosphate | cytoplasm | 6.3.3.2 | HJ87_RS08195 | -
Methenyltetrahydrofolate Cyclohydrolase | H2O + 5,10-Methenyltetrahydrofolate <=> 10-Formyltetrahydrofolate + H+ | cytoplasm | 3.5.4.9 | HJ87_RS06575 and HJ87_RS06575 | -
formyltetrahydrofolate deformylase | 10-Formyltetrahydrofolate + H2O => Formate + H+ + 5,6,7,8-Tetrahydrofolate | cytoplasm | 3.5.1.10 | HJ87_RS18915 | -
Methylenetetrahydrofolate Dehydrogenase (NADP) | 5,10-Methylenetetrahydrofolate + NADP+ <=> 5,10-Methenyltetrahydrofolate + NADPH | cytoplasm | 1.5.1.5 | HJ87_RS06575 and HJ87_RS06575 | -
methylenetetrahydrofolate reductase NADPH2 | 5-Methyltetrahydrofolate + NADP+ <=> 2 H+ + 5,10-Methylenetetrahydrofolate + NADPH | cytoplasm | 1.5.1.20 | HJ87_RS15400 | -
GTP 7, 8-8, 9-Dihydrolase | GTP + H2O => Formamidopyrimidine nucleoside triphosphate | cytoplasm | 3.5.4.16 | HJ87_RS22195 | -
Formamidopyrimidine Nucleoside Triphosphate 7, 8-8, 9-Dihydrolase | Formamidopyrimidine nucleoside triphosphate + H2O => 2,5-Diaminopyrimidine nucleoside triphosphate + Formate + H+ | cytoplasm | 3.5.4.16 | HJ87_RS22195 | -
GTP 7, 8-8, 9-Dihydrolase | 2,5-Diaminopyrimidine nucleoside triphosphate => 2,5-Diamino-6-(5-triphosphoryl-3,4-trihydroxy-2-oxopentyl)- amino-4-oxopyrimidine | cytoplasm | 3.5.4.16 | HJ87_RS22195 | -
2-Amino-4-Hydroxy-6- (Erythro-1, 2, 3-Trihydroxypropyl) Dihydropteridine Triphosphate 7, 8-8, 9-Dihydrolase | 7,8-dihydroneopterin 3-triphosphate(4-) + H2O => 2,5-Diamino-6-(5-triphosphoryl-3,4-trihydroxy-2-oxopentyl)- amino-4-oxopyrimidine | cytoplasm | 3.5.4.16 | HJ87_RS22195 | -